A KEGG organism pathway
Organism: Mya arenaria (softshell) (Eukaryotes > Animals > other Protostomes > Mollusks)
Projected from a reference pathway through KEGG orthologs, so not all of it need apply to this organism.
Only part of this genome's gene assignments is listed here. (part 1 of 8)

Reaction sequence 1
1. Palmitoyl-CoA <=> trans-Hexadec-2-enoyl-CoA. Palmitoyl-CoA + FAD <=> trans-Hexadec-2-enoyl-CoA + FADH2 (R01279, EC 1.3.8.8). Catalysed by long-chain-acyl-CoA dehydrogenase: 128233624.
2. trans-Hexadec-2-enoyl-CoA <=> (S)-3-Hydroxyhexadecanoyl-CoA. (S)-3-Hydroxyhexadecanoyl-CoA <=> trans-Hexadec-2-enoyl-CoA + H2O (R04738, EC 4.2.1.17). Catalysed by enoyl-CoA hydratase: 128217923; enoyl-CoA hydratase / 3-hydroxyacyl-CoA dehydrogenase / 3,2-trans-enoyl-CoA isomerase: 128244732; enoyl-CoA hydratase / long-chain 3-hydroxyacyl-CoA dehydrogenase: 128213656.
3. (S)-3-Hydroxyhexadecanoyl-CoA <=> 3-Oxopalmitoyl-CoA. (S)-3-Hydroxyhexadecanoyl-CoA + NAD+ <=> 3-Oxopalmitoyl-CoA + NADH + H+ (R04737, EC 1.1.1.211, 1.1.1.35). Catalysed by 3-hydroxyacyl-CoA dehydrogenase: 128245937; enoyl-CoA hydratase / 3-hydroxyacyl-CoA dehydrogenase / 3,2-trans-enoyl-CoA isomerase: 128244732; enoyl-CoA hydratase / long-chain 3-hydroxyacyl-CoA dehydrogenase: 128213656.
4. 3-Oxopalmitoyl-CoA <=> Tetradecanoyl-CoA + Acetyl-CoA. Tetradecanoyl-CoA + Acetyl-CoA <=> CoA + 3-Oxopalmitoyl-CoA (R03991, EC 2.3.1.16). Catalysed by acetyl-CoA acyltransferase 2: 128232660; acetyl-CoA acyltransferase: 128213657; acetyl-CoA acyltransferase 1: 128236719.
5. Tetradecanoyl-CoA <=> trans-Tetradec-2-enoyl-CoA. Tetradecanoyl-CoA + FAD <=> trans-Tetradec-2-enoyl-CoA + FADH2 (R03990, EC 1.3.8.8). Catalysed by long-chain-acyl-CoA dehydrogenase: 128233624.
6. trans-Tetradec-2-enoyl-CoA <=> (S)-3-Hydroxytetradecanoyl-CoA. (S)-3-Hydroxytetradecanoyl-CoA <=> trans-Tetradec-2-enoyl-CoA + H2O (R04740, EC 4.2.1.17). Catalysed by enoyl-CoA hydratase: 128217923; enoyl-CoA hydratase / 3-hydroxyacyl-CoA dehydrogenase / 3,2-trans-enoyl-CoA isomerase: 128244732; enoyl-CoA hydratase / long-chain 3-hydroxyacyl-CoA dehydrogenase: 128213656.
7. (S)-3-Hydroxytetradecanoyl-CoA <=> 3-Oxotetradecanoyl-CoA. (S)-3-Hydroxytetradecanoyl-CoA + NAD+ <=> 3-Oxotetradecanoyl-CoA + NADH (R04739, EC 1.1.1.211, 1.1.1.35). Catalysed by 3-hydroxyacyl-CoA dehydrogenase: 128245937; enoyl-CoA hydratase / 3-hydroxyacyl-CoA dehydrogenase / 3,2-trans-enoyl-CoA isomerase: 128244732; enoyl-CoA hydratase / long-chain 3-hydroxyacyl-CoA dehydrogenase: 128213656.
8. 3-Oxotetradecanoyl-CoA <=> Lauroyl-CoA + Acetyl-CoA. Lauroyl-CoA + Acetyl-CoA <=> CoA + 3-Oxotetradecanoyl-CoA (R03858, EC 2.3.1.16). Catalysed by acetyl-CoA acyltransferase 2: 128232660; acetyl-CoA acyltransferase: 128213657; acetyl-CoA acyltransferase 1: 128236719.
9. Lauroyl-CoA <=> 2-trans-Dodecenoyl-CoA. Lauroyl-CoA + FAD <=> 2-trans-Dodecenoyl-CoA + FADH2 (R03857, EC 1.3.8.8). Catalysed by long-chain-acyl-CoA dehydrogenase: 128233624.
10. 2-trans-Dodecenoyl-CoA <=> (S)-3-Hydroxydodecanoyl-CoA. (S)-3-Hydroxydodecanoyl-CoA <=> 2-trans-Dodecenoyl-CoA + H2O (R04170, EC 4.2.1.17). Catalysed by enoyl-CoA hydratase: 128217923; enoyl-CoA hydratase / 3-hydroxyacyl-CoA dehydrogenase / 3,2-trans-enoyl-CoA isomerase: 128244732; enoyl-CoA hydratase / long-chain 3-hydroxyacyl-CoA dehydrogenase: 128213656.
11. (S)-3-Hydroxydodecanoyl-CoA <=> 3-Oxododecanoyl-CoA. (S)-3-Hydroxydodecanoyl-CoA + NAD+ <=> 3-Oxododecanoyl-CoA + NADH + H+ (R04741, EC 1.1.1.211, 1.1.1.35). Catalysed by 3-hydroxyacyl-CoA dehydrogenase: 128245937; enoyl-CoA hydratase / 3-hydroxyacyl-CoA dehydrogenase / 3,2-trans-enoyl-CoA isomerase: 128244732; enoyl-CoA hydratase / long-chain 3-hydroxyacyl-CoA dehydrogenase: 128213656.
12. 3-Oxododecanoyl-CoA <=> Decanoyl-CoA + Acetyl-CoA. Decanoyl-CoA + Acetyl-CoA <=> CoA + 3-Oxododecanoyl-CoA (R04742, EC 2.3.1.16). Catalysed by acetyl-CoA acyltransferase 2: 128232660; acetyl-CoA acyltransferase: 128213657; acetyl-CoA acyltransferase 1: 128236719.
13. Decanoyl-CoA <=> trans-Dec-2-enoyl-CoA. Decanoyl-CoA + FAD <=> trans-Dec-2-enoyl-CoA + FADH2 (R04754, EC 1.3.8.8). Catalysed by long-chain-acyl-CoA dehydrogenase: 128233624.
14. trans-Dec-2-enoyl-CoA <=> (S)-Hydroxydecanoyl-CoA. (S)-Hydroxydecanoyl-CoA <=> trans-Dec-2-enoyl-CoA + H2O (R04744, EC 4.2.1.17). Catalysed by enoyl-CoA hydratase: 128217923; enoyl-CoA hydratase / 3-hydroxyacyl-CoA dehydrogenase / 3,2-trans-enoyl-CoA isomerase: 128244732; enoyl-CoA hydratase / long-chain 3-hydroxyacyl-CoA dehydrogenase: 128213656.
15. (S)-Hydroxydecanoyl-CoA <=> 3-Oxodecanoyl-CoA. (S)-Hydroxydecanoyl-CoA + NAD+ <=> 3-Oxodecanoyl-CoA + NADH + H+ (R04743, EC 1.1.1.211, 1.1.1.35). Catalysed by 3-hydroxyacyl-CoA dehydrogenase: 128245937; enoyl-CoA hydratase / 3-hydroxyacyl-CoA dehydrogenase / 3,2-trans-enoyl-CoA isomerase: 128244732; enoyl-CoA hydratase / long-chain 3-hydroxyacyl-CoA dehydrogenase: 128213656.
16. 3-Oxodecanoyl-CoA <=> Octanoyl-CoA + Acetyl-CoA. Octanoyl-CoA + Acetyl-CoA <=> CoA + 3-Oxodecanoyl-CoA (R03778, EC 2.3.1.16). Catalysed by acetyl-CoA acyltransferase 2: 128232660; acetyl-CoA acyltransferase: 128213657; acetyl-CoA acyltransferase 1: 128236719.
17. Octanoyl-CoA <=> trans-Oct-2-enoyl-CoA. Octanoyl-CoA + FAD <=> trans-Oct-2-enoyl-CoA + FADH2 (R03777, EC 1.3.8.8). Catalysed by long-chain-acyl-CoA dehydrogenase: 128233624.
18. trans-Oct-2-enoyl-CoA <=> (S)-3-Hydroxyoctanoyl-CoA. (S)-3-Hydroxyoctanoyl-CoA <=> trans-Oct-2-enoyl-CoA + H2O (R04746, EC 4.2.1.17). Catalysed by enoyl-CoA hydratase: 128217923; enoyl-CoA hydratase / 3-hydroxyacyl-CoA dehydrogenase / 3,2-trans-enoyl-CoA isomerase: 128244732; enoyl-CoA hydratase / long-chain 3-hydroxyacyl-CoA dehydrogenase: 128213656.
19. (S)-3-Hydroxyoctanoyl-CoA <=> 3-Oxooctanoyl-CoA. (S)-3-Hydroxyoctanoyl-CoA + NAD+ <=> 3-Oxooctanoyl-CoA + NADH + H+ (R04745, EC 1.1.1.211, 1.1.1.35). Catalysed by 3-hydroxyacyl-CoA dehydrogenase: 128245937; enoyl-CoA hydratase / 3-hydroxyacyl-CoA dehydrogenase / 3,2-trans-enoyl-CoA isomerase: 128244732; enoyl-CoA hydratase / long-chain 3-hydroxyacyl-CoA dehydrogenase: 128213656.
20. 3-Oxooctanoyl-CoA <=> Hexanoyl-CoA + Acetyl-CoA. Hexanoyl-CoA + Acetyl-CoA <=> CoA + 3-Oxooctanoyl-CoA (R04747, EC 2.3.1.16). Catalysed by acetyl-CoA acyltransferase 2: 128232660; acetyl-CoA acyltransferase: 128213657; acetyl-CoA acyltransferase 1: 128236719.
21. Hexanoyl-CoA <=> trans-Hex-2-enoyl-CoA. Hexanoyl-CoA + FAD <=> trans-Hex-2-enoyl-CoA + FADH2 (R04751, EC 1.3.8.1, 1.3.8.5, 1.3.8.8). Catalysed by butyryl-CoA dehydrogenase: 128230088; long-chain-acyl-CoA dehydrogenase: 128233624; short-chain 2-methylacyl-CoA dehydrogenase: 128212370.
22. trans-Hex-2-enoyl-CoA <=> (S)-Hydroxyhexanoyl-CoA. (S)-Hydroxyhexanoyl-CoA <=> trans-Hex-2-enoyl-CoA + H2O (R04749, EC 4.2.1.17). Catalysed by enoyl-CoA hydratase: 128217923; enoyl-CoA hydratase / 3-hydroxyacyl-CoA dehydrogenase / 3,2-trans-enoyl-CoA isomerase: 128244732; enoyl-CoA hydratase / long-chain 3-hydroxyacyl-CoA dehydrogenase: 128213656.
23. (S)-Hydroxyhexanoyl-CoA <=> 3-Oxohexanoyl-CoA. (S)-Hydroxyhexanoyl-CoA + NAD+ <=> 3-Oxohexanoyl-CoA + NADH + H+ (R04748, EC 1.1.1.211, 1.1.1.35). Catalysed by 3-hydroxyacyl-CoA dehydrogenase: 128245937; enoyl-CoA hydratase / 3-hydroxyacyl-CoA dehydrogenase / 3,2-trans-enoyl-CoA isomerase: 128244732; enoyl-CoA hydratase / long-chain 3-hydroxyacyl-CoA dehydrogenase: 128213656.
24. 3-Oxohexanoyl-CoA <=> Butanoyl-CoA + Acetyl-CoA. Acetyl-CoA + Butanoyl-CoA <=> CoA + 3-Oxohexanoyl-CoA (R01177, EC 2.3.1.16). Catalysed by acetyl-CoA acyltransferase 2: 128232660; acetyl-CoA acyltransferase: 128213657; acetyl-CoA acyltransferase 1: 128236719.
25. Butanoyl-CoA <=> Crotonoyl-CoA. Butanoyl-CoA + FAD <=> FADH2 + Crotonoyl-CoA (R01175, EC 1.3.8.1). Catalysed by butyryl-CoA dehydrogenase: 128230088; short-chain 2-methylacyl-CoA dehydrogenase: 128212370.
26. Crotonoyl-CoA <=> (S)-3-Hydroxybutanoyl-CoA. (S)-3-Hydroxybutanoyl-CoA <=> Crotonoyl-CoA + H2O (R03026, EC 4.2.1.17). Catalysed by enoyl-CoA hydratase: 128217923; enoyl-CoA hydratase / 3-hydroxyacyl-CoA dehydrogenase / 3,2-trans-enoyl-CoA isomerase: 128244732; enoyl-CoA hydratase / long-chain 3-hydroxyacyl-CoA dehydrogenase: 128213656.
27. (S)-3-Hydroxybutanoyl-CoA <=> Acetoacetyl-CoA. (S)-3-Hydroxybutanoyl-CoA + NAD+ <=> Acetoacetyl-CoA + NADH + H+ (R01975, EC 1.1.1.35). Catalysed by 3-hydroxyacyl-CoA dehydrogenase: 128245937; enoyl-CoA hydratase / 3-hydroxyacyl-CoA dehydrogenase / 3,2-trans-enoyl-CoA isomerase: 128244732.
28. Acetoacetyl-CoA <=> Acetyl-CoA. 2 Acetyl-CoA <=> CoA + Acetoacetyl-CoA (R00238, EC 2.3.1.16). Catalysed by acetyl-CoA acyltransferase 2: 128232660; acetyl-CoA acyltransferase: 128213657; acetyl-CoA acyltransferase 1: 128236719.

Reaction sequence 2 (genes listed for only part of it)
1. Dolichyl phosphate <=> N-Acetyl-D-glucosaminyldiphosphodolichol. UDP-N-acetyl-alpha-D-glucosamine + Dolichyl phosphate <=> UMP + N-Acetyl-D-glucosaminyldiphosphodolichol (R05969, EC 2.7.8.15). Catalysed by UDP-N-acetylglucosamine--dolichyl-phosphate N-acetylglucosaminephosphotransferase: 128220054.
2. N-Acetyl-D-glucosaminyldiphosphodolichol <=> N,N'-Chitobiosyldiphosphodolichol. UDP-N-acetyl-D-glucosamine + N-Acetyl-D-glucosaminyldiphosphodolichol <=> UDP + N,N'-Chitobiosyldiphosphodolichol (R05970, EC 2.4.1.141). Catalysed by beta-1,4-N-acetylglucosaminyltransferase: 128242575; beta-1,4-N-acetylglucosaminyltransferase: 128214344.
3. N,N'-Chitobiosyldiphosphodolichol <=> (GlcNAc)2 (Man)1 (PP-Dol)1. GDP-D-mannose + N,N'-Chitobiosyldiphosphodolichol <=> GDP + G00003 (R05972, EC 2.4.1.142). Catalysed by beta-1,4-mannosyltransferase: 128209109.
4. (GlcNAc)2 (Man)1 (PP-Dol)1 <=> (GlcNAc)2 (Man)2 (PP-Dol)1. GDP-D-mannose + G00003 <=> GDP + G00004 (R05973, EC 2.4.1.132). Catalysed by alpha-1,3/alpha-1,6-mannosyltransferase: 128213266.
5. (GlcNAc)2 (Man)2 (PP-Dol)1 <=> (GlcNAc)2 (Man)3 (PP-Dol)1. GDP-D-mannose + G00004 <=> GDP + G00005 (R06238, EC 2.4.1.257). Catalysed by alpha-1,3/alpha-1,6-mannosyltransferase: 128213266.
6. (GlcNAc)2 (Man)3 (PP-Dol)1 <=> (GlcNAc)2 (Man)4 (PP-Dol)1. G00005 + GDP-D-mannose <=> G10526 + GDP (R06127, EC 2.4.1.131). Catalysed by alpha-1,2-mannosyltransferase: 128228826.
7. (GlcNAc)2 (Man)4 (PP-Dol)1 <=> (GlcNAc)2 (Man)5 (PP-Dol)1. G10526 + GDP-D-mannose <=> G00006 + GDP (R06128, EC 2.4.1.131). Catalysed by alpha-1,2-mannosyltransferase: 128228826.
8. (GlcNAc)2 (Man)5 (PP-Dol)1 <=> (GlcNAc)2 (Man)6 (PP-Dol)1. Reaction R06258.
9. (GlcNAc)2 (Man)6 (PP-Dol)1 <=> (GlcNAc)2 (Man)7 (PP-Dol)1. Dolichyl phosphate D-mannose + G10595 <=> Dolichyl phosphate + G10596 (R06259, EC 2.4.1.259). Catalysed by alpha-1,2-mannosyltransferase: 128220771.
10. (GlcNAc)2 (Man)7 (PP-Dol)1 <=> (GlcNAc)2 (Man)8 (PP-Dol)1. Dolichyl phosphate D-mannose + G10596 <=> Dolichyl phosphate + G10597 (R06260, EC 2.4.1.260). Catalysed by alpha-1,6-mannosyltransferase: 128217956.
11. (GlcNAc)2 (Man)8 (PP-Dol)1 <=> (GlcNAc)2 (Man)9 (PP-Dol)1. Dolichyl phosphate D-mannose + G10597 <=> Dolichyl phosphate + G00007 (R06261, EC 2.4.1.261). Catalysed by alpha-1,2-mannosyltransferase: 128220771.
12. From the substrate of step 1: Dolichyl phosphate <=> Dolichyl beta-D-glucosyl phosphate. UDP-glucose + Dolichyl phosphate <=> UDP + Dolichyl beta-D-glucosyl phosphate (R01005, EC 2.4.1.117). Catalysed by dolichyl-phosphate beta-glucosyltransferase: 128228514.
13. Dolichyl beta-D-glucosyl phosphate + (GlcNAc)2 (Man)9 (PP-Dol)1 <=> (Glc)1 (GlcNAc)2 (Man)9 (PP-Dol)1. Dolichyl D-glucosyl phosphate + G00007 <=> Dolichyl phosphate + G10598 (R06262, EC 2.4.1.267). Catalysed by alpha-1,3-glucosyltransferase: 128213106, 128214262.
14. (Glc)1 (GlcNAc)2 (Man)9 (PP-Dol)1 <=> (Glc)2 (GlcNAc)2 (Man)9 (PP-Dol)1. Dolichyl D-glucosyl phosphate + G10598 <=> Dolichyl phosphate + G10599 (R06263, EC 2.4.1.265). Catalysed by alpha-1,3-glucosyltransferase: 128227983.
15. (Glc)2 (GlcNAc)2 (Man)9 (PP-Dol)1 <=> (Glc)3 (GlcNAc)2 (Man)9 (PP-Dol)1. Dolichyl D-glucosyl phosphate + G10599 <=> Dolichyl phosphate + G00008 (R06264, EC 2.4.1.256). Catalysed by alpha-1,2-glucosyltransferase: 128217725.

Reaction sequence 3
1. L-Lysine <=> N6-(L-1,3-Dicarboxypropyl)-L-lysine. N6-(L-1,3-Dicarboxypropyl)-L-lysine + NADP+ + H2O <=> L-Lysine + 2-Oxoglutarate + NADPH + H+ (R00716, EC 1.5.1.8). Catalysed by alpha-aminoadipic semialdehyde synthase: 128216761.
2. N6-(L-1,3-Dicarboxypropyl)-L-lysine <=> L-2-Aminoadipate 6-semialdehyde. N6-(L-1,3-Dicarboxypropyl)-L-lysine + NAD+ + H2O <=> L-Glutamate + L-2-Aminoadipate 6-semialdehyde + NADH + H+ (R02313, EC 1.5.1.9). Catalysed by alpha-aminoadipic semialdehyde synthase: 128216761.
3. L-2-Aminoadipate 6-semialdehyde <=> L-2-Aminoadipate. L-2-Aminoadipate 6-semialdehyde + NAD+ + H2O <=> L-2-Aminoadipate + NADH + H+ (R03102, EC 1.2.1.31). Catalysed by aldehyde dehydrogenase family 7 member A1: 128228762. Alternatively: L-2-Aminoadipate 6-semialdehyde + NADP+ + H2O <=> L-2-Aminoadipate + NADPH + H+ (R03103, EC 1.2.1.31). Catalysed by aldehyde dehydrogenase family 7 member A1: 128228762.
4. L-2-Aminoadipate <=> 2-Oxoadipate. L-2-Aminoadipate + 2-Oxoglutarate <=> 2-Oxoadipate + L-Glutamate (R01939, EC 2.6.1.39). Catalysed by kynurenine/2-aminoadipate aminotransferase: 128203543, 128213011.
5. 2-Oxoadipate + Enzyme N6-(lipoyl)lysine => [Dihydrolipoyllysine-residue succinyltransferase] S-glutaryldihydrolipoyllysine. 2-Oxoadipate + Enzyme N6-(lipoyl)lysine <=> [Dihydrolipoyllysine-residue succinyltransferase] S-glutaryldihydrolipoyllysine + CO2 (R01940, EC 1.2.4.-). Catalysed by 2-oxoadipate dehydrogenase E1 component: 128209726. Alternatively: 2-Oxoadipate + Thiamin diphosphate <=> 4-Carboxy-1-hydroxybutyryl-ThPP + CO2 (R13166, EC 1.2.4.-). Catalysed by 2-oxoadipate dehydrogenase E1 component: 128209726. Then: 4-Carboxy-1-hydroxybutyryl-ThPP + Enzyme N6-(lipoyl)lysine <=> [Dihydrolipoyllysine-residue succinyltransferase] S-glutaryldihydrolipoyllysine + Thiamin diphosphate (R13167, EC 1.2.4.-). Catalysed by 2-oxoadipate dehydrogenase E1 component: 128209726.
6. [Dihydrolipoyllysine-residue succinyltransferase] S-glutaryldihydrolipoyllysine => Glutaryl-CoA. Glutaryl-CoA + Enzyme N6-(dihydrolipoyl)lysine <=> CoA + [Dihydrolipoyllysine-residue succinyltransferase] S-glutaryldihydrolipoyllysine (R02571, EC 2.3.1.61). Catalysed by 2-oxoglutarate dehydrogenase E2 component (dihydrolipoamide succinyltransferase): 128209282.
  Alternative to steps 5-6: 2-Oxoadipate <=> Glutaryl-CoA. 2-Oxoadipate + CoA + NAD+ <=> Glutaryl-CoA + CO2 + NADH + H+ (R01933, EC 1.2.1.-). Catalysed by dihydrolipoyl dehydrogenase: 128218309; 2-oxoglutarate dehydrogenase E2 component (dihydrolipoamide succinyltransferase): 128209282; 2-oxoadipate dehydrogenase E1 component: 128209726.
7. New starting compound: Enzyme N6-(dihydrolipoyl)lysine <=> Enzyme N6-(lipoyl)lysine. Enzyme N6-(dihydrolipoyl)lysine + NAD+ <=> Enzyme N6-(lipoyl)lysine + NADH + H+ (R07618, EC 1.8.1.4). Catalysed by dihydrolipoyl dehydrogenase: 128218309.
8. From the product of step 6: Glutaryl-CoA <=> Crotonoyl-CoA. Glutaryl-CoA + Electron-transferring flavoprotein <=> Crotonoyl-CoA + Reduced electron-transferring flavoprotein + CO2 (R02488, EC 1.3.8.6). Catalysed by glutaryl-CoA dehydrogenase: 128212991.
9. Crotonoyl-CoA <=> (S)-3-Hydroxybutanoyl-CoA. Reaction R03026 (128217923, 128244732, 128213656), as in step 26 of reaction sequence 1.
10. (S)-3-Hydroxybutanoyl-CoA <=> Acetoacetyl-CoA. Reaction R01975 (128245937, 128244732), as in step 27 of reaction sequence 1.

Reaction sequence 4 (genes listed for only part of it)
1. 5-Phospho-alpha-D-ribose 1-diphosphate + L-Glutamine <=> 5-Phosphoribosylamine. 5-Phosphoribosylamine + Diphosphate + L-Glutamate <=> L-Glutamine + 5-Phospho-alpha-D-ribose 1-diphosphate + H2O (R01072, EC 2.4.2.14). Catalysed by amidophosphoribosyltransferase: 128228107.
2. 5-Phosphoribosylamine <=> 5'-Phosphoribosylglycinamide. ATP + 5-Phosphoribosylamine + Glycine <=> ADP + Orthophosphate + 5'-Phosphoribosylglycinamide (R04144, EC 6.3.4.13). Catalysed by phosphoribosylamine--glycine ligase / phosphoribosylglycinamide formyltransferase / phosphoribosylformylglycinamidine cyclo-ligase: 128245652.
3. 5'-Phosphoribosylglycinamide <=> 5'-Phosphoribosyl-N-formylglycinamide. 10-Formyltetrahydrofolate + 5'-Phosphoribosylglycinamide <=> Tetrahydrofolate + 5'-Phosphoribosyl-N-formylglycinamide (R04325, EC 2.1.2.2). Catalysed by phosphoribosylamine--glycine ligase / phosphoribosylglycinamide formyltransferase / phosphoribosylformylglycinamidine cyclo-ligase: 128245652.
4. 5'-Phosphoribosyl-N-formylglycinamide <=> 2-(Formamido)-N1-(5'-phosphoribosyl)acetamidine. ATP + 5'-Phosphoribosyl-N-formylglycinamide + L-Glutamine + H2O <=> ADP + Orthophosphate + 2-(Formamido)-N1-(5'-phosphoribosyl)acetamidine + L-Glutamate (R04463, EC 6.3.5.3). Catalysed by phosphoribosylformylglycinamidine synthase: 128229394.
5. 2-(Formamido)-N1-(5'-phosphoribosyl)acetamidine <=> Aminoimidazole ribotide. ATP + 2-(Formamido)-N1-(5'-phosphoribosyl)acetamidine <=> ADP + Orthophosphate + Aminoimidazole ribotide (R04208, EC 6.3.3.1). Catalysed by phosphoribosylamine--glycine ligase / phosphoribosylglycinamide formyltransferase / phosphoribosylformylglycinamidine cyclo-ligase: 128245652.
6. Aminoimidazole ribotide <=> 5-Carboxyamino-1-(5-phospho-D-ribosyl)imidazole. Reaction R07404.
7. 5-Carboxyamino-1-(5-phospho-D-ribosyl)imidazole <=> 1-(5-Phospho-D-ribosyl)-5-amino-4-imidazolecarboxylate. Reaction R07405.
  Alternative to steps 6-7: Aminoimidazole ribotide <=> 1-(5-Phospho-D-ribosyl)-5-amino-4-imidazolecarboxylate. 1-(5-Phospho-D-ribosyl)-5-amino-4-imidazolecarboxylate <=> Aminoimidazole ribotide + CO2 (R04209, EC 4.1.1.21). Catalysed by phosphoribosylaminoimidazole carboxylase / phosphoribosylaminoimidazole-succinocarboxamide synthase: 128228258.
8. 1-(5-Phospho-D-ribosyl)-5-amino-4-imidazolecarboxylate <=> 1-(5'-Phosphoribosyl)-5-amino-4-(N-succinocarboxamide)-imidazole. ATP + 1-(5-Phospho-D-ribosyl)-5-amino-4-imidazolecarboxylate + L-Aspartate <=> ADP + Orthophosphate + 1-(5'-Phosphoribosyl)-5-amino-4-(N-succinocarboxamide)-imidazole (R04591, EC 6.3.2.6). Catalysed by phosphoribosylaminoimidazole carboxylase / phosphoribosylaminoimidazole-succinocarboxamide synthase: 128228258.
9. 1-(5'-Phosphoribosyl)-5-amino-4-(N-succinocarboxamide)-imidazole <=> 1-(5'-Phosphoribosyl)-5-amino-4-imidazolecarboxamide. Reaction R04559.
10. 1-(5'-Phosphoribosyl)-5-amino-4-imidazolecarboxamide <=> 1-(5'-Phosphoribosyl)-5-formamido-4-imidazolecarboxamide. 10-Formyltetrahydrofolate + 1-(5'-Phosphoribosyl)-5-amino-4-imidazolecarboxamide <=> Tetrahydrofolate + 1-(5'-Phosphoribosyl)-5-formamido-4-imidazolecarboxamide (R04560, EC 2.1.2.3). Catalysed by phosphoribosylaminoimidazolecarboxamide formyltransferase / IMP cyclohydrolase: 128236119.
11. 1-(5'-Phosphoribosyl)-5-formamido-4-imidazolecarboxamide <=> IMP. IMP + H2O <=> 1-(5'-Phosphoribosyl)-5-formamido-4-imidazolecarboxamide (R01127, EC 3.5.4.10). Catalysed by phosphoribosylaminoimidazolecarboxamide formyltransferase / IMP cyclohydrolase: 128236119.

Reaction sequence 5
1. L-Leucine <=> 4-Methyl-2-oxopentanoate. L-Leucine + 2-Oxoglutarate <=> 4-Methyl-2-oxopentanoate + L-Glutamate (R01090, EC 2.6.1.42). Catalysed by branched-chain amino acid aminotransferase: 128231606.
2. 4-Methyl-2-oxopentanoate + Enzyme N6-(lipoyl)lysine => [Dihydrolipoyllysine-residue (2-methylpropanoyl)transferase] S-(3-methylbutanoyl)dihydrolipoyllysine. 4-Methyl-2-oxopentanoate + Thiamin diphosphate <=> 3-Methyl-1-hydroxybutyl-ThPP + CO2 (R07601, EC 1.2.4.4). Catalysed by 2-oxoisovalerate dehydrogenase E1 component subunit alpha: 128207827; 2-oxoisovalerate dehydrogenase E1 component subunit beta: 128239169. Then: 3-Methyl-1-hydroxybutyl-ThPP + Enzyme N6-(lipoyl)lysine <=> [Dihydrolipoyllysine-residue (2-methylpropanoyl)transferase] S-(3-methylbutanoyl)dihydrolipoyllysine + Thiamin diphosphate (R07602, EC 1.2.4.4). Catalysed by 2-oxoisovalerate dehydrogenase E1 component subunit alpha: 128207827; 2-oxoisovalerate dehydrogenase E1 component subunit beta: 128239169.
3. [Dihydrolipoyllysine-residue (2-methylpropanoyl)transferase] S-(3-methylbutanoyl)dihydrolipoyllysine <=> 3-Methylbutanoyl-CoA + Enzyme N6-(dihydrolipoyl)lysine. 3-Methylbutanoyl-CoA + Enzyme N6-(dihydrolipoyl)lysine <=> CoA + [Dihydrolipoyllysine-residue (2-methylpropanoyl)transferase] S-(3-methylbutanoyl)dihydrolipoyllysine (R04097, EC 2.3.1.168). Catalysed by 2-oxoisovalerate dehydrogenase E2 component (dihydrolipoyl transacylase): 128214115.
4. Enzyme N6-(dihydrolipoyl)lysine <=> Enzyme N6-(lipoyl)lysine. Reaction R07618 (128218309), as in step 7 of reaction sequence 3.
5. From the product of step 3: 3-Methylbutanoyl-CoA <=> 3-Methylcrotonyl-CoA. 3-Methylbutanoyl-CoA + FAD <=> 3-Methylcrotonyl-CoA + FADH2 (R04095, EC 1.3.8.4). Catalysed by isovaleryl-CoA dehydrogenase: 128242310.
6. 3-Methylcrotonyl-CoA <=> 3-Methylglutaconyl-CoA. ATP + 3-Methylcrotonyl-CoA + HCO3- <=> ADP + Orthophosphate + 3-Methylglutaconyl-CoA (R04138, EC 6.4.1.4). Catalysed by 3-methylcrotonyl-CoA carboxylase alpha subunit: 128229721.
7. 3-Methylglutaconyl-CoA <=> (S)-3-Hydroxy-3-methylglutaryl-CoA. (S)-3-Hydroxy-3-methylglutaryl-CoA <=> 3-Methylglutaconyl-CoA + H2O (R02085, EC 4.2.1.18). Catalysed by methylglutaconyl-CoA hydratase: 128231773.
8. (S)-3-Hydroxy-3-methylglutaryl-CoA <=> Acetoacetate. (S)-3-Hydroxy-3-methylglutaryl-CoA <=> Acetyl-CoA + Acetoacetate (R01360, EC 4.1.3.4). Catalysed by hydroxymethylglutaryl-CoA lyase: 128204270.

Reaction sequence 6 (genes listed for only part of it)
1. alpha-D-Glucose <=> alpha-D-Glucose 6-phosphate. ATP + alpha-D-Glucose <=> ADP + alpha-D-Glucose 6-phosphate (R01786, EC 2.7.1.1). Catalysed by hexokinase: 128211358, 128236982, 128238654.
2. alpha-D-Glucose 6-phosphate <=> D-Fructose 6-phosphate (R13199, EC 5.3.1.9). Catalysed by glucose-6-phosphate isomerase: 128243229.
3. D-Fructose 6-phosphate <=> D-Fructose 1,6-bisphosphate. ATP + D-Fructose 6-phosphate <=> ADP + D-Fructose 1,6-bisphosphate (R00756, EC 2.7.1.11). Catalysed by 6-phosphofructokinase 1: 128205382.
4. D-Fructose 1,6-bisphosphate <=> Glycerone phosphate + D-Glyceraldehyde 3-phosphate (R01068, EC 4.1.2.13). Catalysed by fructose-bisphosphate aldolase, class I: 128231699, 128231979.
5. Glycerone phosphate <=> D-Glyceraldehyde 3-phosphate. D-Glyceraldehyde 3-phosphate <=> Glycerone phosphate (R01015, EC 5.3.1.1). Catalysed by triosephosphate isomerase (TIM): 128245398.
6. D-Glyceraldehyde 3-phosphate <=> 3-Phospho-D-glyceroyl phosphate. Reaction R01061 or R01063.
7. 3-Phospho-D-glyceroyl phosphate <=> 3-Phospho-D-glycerate. ATP + 3-Phospho-D-glycerate <=> ADP + 3-Phospho-D-glyceroyl phosphate (R01512, EC 2.7.2.3). Catalysed by phosphoglycerate kinase: 128229071.
8. 3-Phospho-D-glycerate <=> 2-Phospho-D-glycerate. 2-Phospho-D-glycerate <=> 3-Phospho-D-glycerate (R01518, EC 5.4.2.11). Catalysed by 2,3-bisphosphoglycerate-dependent phosphoglycerate mutase: 128210195.
9. 2-Phospho-D-glycerate <=> Phosphoenolpyruvate. 2-Phospho-D-glycerate <=> Phosphoenolpyruvate + H2O (R00658, EC 4.2.1.11). Catalysed by enolase 4: 128228574.
10. Phosphoenolpyruvate <=> Pyruvate. ATP + Pyruvate <=> ADP + Phosphoenolpyruvate (R00200, EC 2.7.1.40). Catalysed by pyruvate kinase: 128221201.

Reaction sequence 7
1. AMP <=> IMP. AMP + H2O <=> IMP + Ammonia (R00181, EC 3.5.4.6). Catalysed by AMP deaminase: 128233936.
2. IMP <=> Inosine. IMP + H2O <=> Inosine + Orthophosphate (R01126, EC 3.1.3.5). Catalysed by 5'-nucleotidase: 128238178.
3. From the substrate of step 1: AMP <=> Adenosine. AMP + H2O <=> Adenosine + Orthophosphate (R00183, EC 3.1.3.5). Catalysed by 5'-nucleotidase: 128238178.
4. Adenosine <=> Inosine. Adenosine + H2O <=> Inosine + Ammonia (R01560, EC 3.5.4.4). Catalysed by adenosine deaminase CECR1: 128206967, 128209370.
5. Inosine <=> Hypoxanthine. Inosine + Orthophosphate <=> Hypoxanthine + alpha-D-Ribose 1-phosphate (R01863, EC 2.4.2.1). Catalysed by purine-nucleoside phosphorylase: 128243371.
6. Hypoxanthine <=> Xanthine. Hypoxanthine + NAD+ + H2O <=> Xanthine + NADH + H+ (R01768, EC 1.17.1.4). Catalysed by xanthine dehydrogenase/oxidase: 128207518, 128218525, 128229779, 128241703. Alternatively: Hypoxanthine + Oxygen + H2O <=> Xanthine + Hydrogen peroxide (R01769, EC 1.17.3.2). Catalysed by xanthine dehydrogenase/oxidase: 128207518, 128218525, 128229779, 128241703.
7. Xanthine <=> Urate. Xanthine + NAD+ + H2O <=> Urate + NADH + H+ (R02103, EC 1.17.1.4). Catalysed by xanthine dehydrogenase/oxidase: 128207518, 128218525, 128229779, 128241703. Alternatively: Xanthine + H2O + Oxygen <=> Urate + Hydrogen peroxide (R02107, EC 1.17.3.2). Catalysed by xanthine dehydrogenase/oxidase: 128207518, 128218525, 128229779, 128241703.

Reaction sequence 8
1. 2-Oxoglutarate + Enzyme N6-(lipoyl)lysine => [Dihydrolipoyllysine-residue succinyltransferase] S-succinyldihydrolipoyllysine. 2-Oxoglutarate + Thiamin diphosphate <=> 3-Carboxy-1-hydroxypropyl-ThPP + CO2 (R00621, EC 1.2.4.2). Catalysed by 2-oxoglutarate dehydrogenase E1 component: 128221571, 128222708. Then: 3-Carboxy-1-hydroxypropyl-ThPP + Enzyme N6-(lipoyl)lysine <=> [Dihydrolipoyllysine-residue succinyltransferase] S-succinyldihydrolipoyllysine + Thiamin diphosphate (R03316, EC 1.2.4.2). Catalysed by 2-oxoglutarate dehydrogenase E1 component: 128221571, 128222708. Alternatively: 2-Oxoglutarate + Enzyme N6-(lipoyl)lysine <=> [Dihydrolipoyllysine-residue succinyltransferase] S-succinyldihydrolipoyllysine + CO2 (R01700, EC 1.2.4.2). Catalysed by 2-oxoglutarate dehydrogenase E1 component: 128221571, 128222708.
2. [Dihydrolipoyllysine-residue succinyltransferase] S-succinyldihydrolipoyllysine => Succinyl-CoA + Enzyme N6-(dihydrolipoyl)lysine. Succinyl-CoA + Enzyme N6-(dihydrolipoyl)lysine <=> CoA + [Dihydrolipoyllysine-residue succinyltransferase] S-succinyldihydrolipoyllysine (R02570, EC 2.3.1.61). Catalysed by 2-oxoglutarate dehydrogenase E2 component (dihydrolipoamide succinyltransferase): 128209282.
3. Enzyme N6-(dihydrolipoyl)lysine <=> Enzyme N6-(lipoyl)lysine. Reaction R07618 (128218309), as in step 7 of reaction sequence 3.
4. Succinyl-CoA <=> Succinate. GTP + Succinate + CoA <=> GDP + Orthophosphate + Succinyl-CoA (R00432, EC 6.2.1.4). Catalysed by succinyl-CoA synthetase alpha subunit: 128212228. Alternatively: ITP + Succinate + CoA <=> IDP + Orthophosphate + Succinyl-CoA (R00727, EC 6.2.1.4). Catalysed by succinyl-CoA synthetase alpha subunit: 128212228.
5. Succinate <=> Fumarate. Quinone + Succinate <=> Hydroquinone + Fumarate (R02164, EC 1.3.5.1). Catalysed by succinate dehydrogenase (ubiquinone) flavoprotein subunit: 128206613; succinate dehydrogenase (ubiquinone) membrane anchor subunit: 128212491.
6. Fumarate <=> (S)-Malate. (S)-Malate <=> Fumarate + H2O (R01082, EC 4.2.1.2). Catalysed by fumarate hydratase, class I: 128203158, 128203420; fumarate hydratase, class II: 128208065.
7. (S)-Malate <=> Oxaloacetate. (S)-Malate + NAD+ <=> Oxaloacetate + NADH + H+ (R00342, EC 1.1.1.37). Catalysed by malate dehydrogenase: 128208778; malate dehydrogenase: 128230367.

Reaction sequence 9 (genes listed for only part of it)
1. Acetyl-CoA <=> Acetoacetyl-CoA. Reaction R00238 (128232660, 128213657, 128236719), as in step 28 of reaction sequence 1.
2. Acetoacetyl-CoA + Acetyl-CoA <=> (S)-3-Hydroxy-3-methylglutaryl-CoA. (S)-3-Hydroxy-3-methylglutaryl-CoA + CoA <=> Acetyl-CoA + H2O + Acetoacetyl-CoA (R01978, EC 2.3.3.10). Catalysed by hydroxymethylglutaryl-CoA synthase: 128214813.
3. (S)-3-Hydroxy-3-methylglutaryl-CoA <=> (R)-Mevalonate. (R)-Mevalonate + CoA + 2 NADP+ <=> (S)-3-Hydroxy-3-methylglutaryl-CoA + 2 NADPH + 2 H+ (R02082, EC 1.1.1.34). Catalysed by hydroxymethylglutaryl-CoA reductase (NADPH): 128226934.
4. (R)-Mevalonate <=> (R)-5-Phosphomevalonate. ATP + (R)-Mevalonate <=> ADP + (R)-5-Phosphomevalonate (R02245, EC 2.7.1.36). Catalysed by mevalonate kinase: 128229927.
5. (R)-5-Phosphomevalonate <=> (R)-5-Diphosphomevalonate. Reaction R03245.
6. (R)-5-Diphosphomevalonate <=> Isopentenyl diphosphate. ATP + (R)-5-Diphosphomevalonate <=> ADP + Orthophosphate + Isopentenyl diphosphate + CO2 (R01121, EC 4.1.1.33). Catalysed by diphosphomevalonate decarboxylase: 128242439.
7. Isopentenyl diphosphate <=> Dimethylallyl diphosphate (R01123, EC 5.3.3.2). Catalysed by isopentenyl-diphosphate Delta-isomerase: 128228966.

Reaction sequence 10 (genes listed for only part of it)
1. Heparan sulfate <=> (GlcA)2 (GlcN)1 (GlcNAc)1 (LIdoA)1 (S)4. Heparan sulfate + H2O <=> Heparan sulfate + G13034 (R07811, EC 3.2.1.166). Catalysed by heparanase: 128212350.
2. (GlcA)2 (GlcN)1 (GlcNAc)1 (LIdoA)1 (S)4 <=> (GlcA)2 (GlcN)1 (GlcNAc)1 (LIdoA)1 (S)3. G13034 + H2O <=> G13035 + Sulfate (R07812, EC 3.1.6.13). Catalysed by iduronate 2-sulfatase: 128229388.
3. (GlcA)2 (GlcN)1 (GlcNAc)1 (LIdoA)1 (S)3 <=> (GlcA)2 (GlcN)1 (GlcNAc)1 (S)3. G13035 + H2O <=> G13036 + L-Iduronic acid (R07813, EC 3.2.1.76). Catalysed by L-iduronidase: 128210418.
4. (GlcA)2 (GlcN)1 (GlcNAc)1 (S)3 <=> (GlcA)2 (GlcN)1 (GlcNAc)1 (S)2. Reaction R07814.
5. (GlcA)2 (GlcN)1 (GlcNAc)1 (S)2 <=> (GlcA)2 (GlcNAc)2 (S)2. Acetyl-CoA + G13037 <=> CoA + G13038 (R07815, EC 2.3.1.78). Catalysed by heparan-alpha-glucosaminide N-acetyltransferase: 128219246.
6. (GlcA)2 (GlcNAc)2 (S)2 <=> (GlcA)2 (GlcNAc)1 (S)2. G13038 + H2O <=> G13039 + N-Acetyl-D-glucosamine (R07816, EC 3.2.1.50). Catalysed by alpha-N-acetylglucosaminidase: 128214135.
7. (GlcA)2 (GlcNAc)1 (S)2 <=> (GlcA)2 (GlcNAc)1 (S)1. Reaction R07817.
8. (GlcA)2 (GlcNAc)1 (S)1 <=> (GlcA)1 (GlcNAc)1 (S)1. G13040 + H2O <=> G09660 + D-Glucuronate (R07818, EC 3.2.1.31). Catalysed by beta-glucuronidase: 128230200.
9. (GlcA)1 (GlcNAc)1 (S)1 <=> (GlcA)1 (GlcNAc)1. Reaction R07819.

Reaction sequence 11
1. GTP <=> Formamidopyrimidine nucleoside triphosphate. GTP + H2O <=> Formamidopyrimidine nucleoside triphosphate (R00428, EC 3.5.4.16). Catalysed by GTP cyclohydrolase IA: 128208220.
2. Formamidopyrimidine nucleoside triphosphate <=> 2,5-Diaminopyrimidine nucleoside triphosphate. Formamidopyrimidine nucleoside triphosphate + H2O <=> 2,5-Diaminopyrimidine nucleoside triphosphate + Formate (R05046, EC 3.5.4.16). Catalysed by GTP cyclohydrolase IA: 128208220.
3. 2,5-Diaminopyrimidine nucleoside triphosphate <=> 2,5-Diamino-6-(5'-triphosphoryl-3',4'-trihydroxy-2'-oxopentyl)-amino-4-oxopyrimidine (R05048, EC 3.5.4.16). Catalysed by GTP cyclohydrolase IA: 128208220.
4. 2,5-Diamino-6-(5'-triphosphoryl-3',4'-trihydroxy-2'-oxopentyl)-amino-4-oxopyrimidine <=> 7,8-Dihydroneopterin 3'-triphosphate. 7,8-Dihydroneopterin 3'-triphosphate + H2O <=> 2,5-Diamino-6-(5'-triphosphoryl-3',4'-trihydroxy-2'-oxopentyl)-amino-4-oxopyrimidine (R04639, EC 3.5.4.16). Catalysed by GTP cyclohydrolase IA: 128208220.
5. 7,8-Dihydroneopterin 3'-triphosphate <=> 6-Pyruvoyltetrahydropterin. 7,8-Dihydroneopterin 3'-triphosphate <=> 6-Pyruvoyltetrahydropterin + Triphosphate (R04286, EC 4.2.3.12). Catalysed by 6-pyruvoyltetrahydropterin/6-carboxytetrahydropterin synthase: 128232339.
6. 6-Pyruvoyltetrahydropterin <=> Tetrahydrobiopterin. Tetrahydrobiopterin + 2 NADP+ <=> 6-Pyruvoyltetrahydropterin + 2 NADPH + 2 H+ (R08208, EC 1.1.1.153). Catalysed by sepiapterin reductase: 128241903.

The pathway described above: Metabolic pathways - Mya arenaria (softshell)
KEGG pathway maea01100
Class: Pathway map
